Nucleotide excision repair - Chlamydia trachomatis RC-F(s)/852
KEGG pathway cthf03420
Organism: Chlamydia trachomatis RC-F(s)/852 (Prokaryotes > Bacteria > Chlamydiota > Chlamydia)
Projected from a reference pathway through KEGG orthologs, so not all of it need apply to this organism.
Class: Genetic Information Processing > Replication and repair

[Genes]
CTRC852_04200: transcription-repair coupling factor [K03723; EC 5.6.2.4]
CTRC852_04045: transcription-repair coupling factor [K03723; EC 5.6.2.4]
CTRC852_01770: excinuclease ABC subunit A [K03701]
CTRC852_03140: excinuclease ABC subunit B [K03702]
uvrC (CTRC852_04430): excinuclease ABC subunit C [K03703]
CTRC852_03260: DNA helicase [K03657; EC 5.6.2.4]
ligA (CTRC852_00790): NAD-dependent DNA ligase LigA [K01972; EC 6.5.1.2]
